# Biosynthesis of nucleotide sugars - Helicobacter pylori SJM180
KEGG pathway hpm01250
Organism: Helicobacter pylori SJM180 (Prokaryotes > Bacteria > Campylobacterota > Helicobacter)
Genes are placed on KEGG's reference pathway by orthology. The organism may not use every step.
Class: Pathway map

UDP-MurNAc biosynthesis, Fru-6P => UDP-MurNAc (module M00995, complete in this genome)
(1) D-Fructose 6-phosphate => D-Glucosamine 6-phosphate. L-Glutamine + D-Fructose 6-phosphate <=> L-Glutamate + D-Glucosamine 6-phosphate (R00768, EC 2.6.1.16). Catalysed by glutamine---fructose-6-phosphate transaminase (isomerizing): HPSJM_07815.
(2) D-Glucosamine 6-phosphate => alpha-D-Glucosamine 1-phosphate. alpha-D-Glucosamine 1-phosphate <=> D-Glucosamine 6-phosphate (R02060, EC 5.4.2.10). Catalysed by phosphoglucosamine mutase: glmM (HPSJM_00435).
(3) alpha-D-Glucosamine 1-phosphate => N-Acetyl-alpha-D-glucosamine 1-phosphate. Acetyl-CoA + alpha-D-Glucosamine 1-phosphate <=> CoA + N-Acetyl-alpha-D-glucosamine 1-phosphate (R05332, EC 2.3.1.157). Catalysed by bifunctional UDP-N-acetylglucosamine pyrophosphorylase / glucosamine-1-phosphate N-acetyltransferase: glmU (HPSJM_03475).
(4) N-Acetyl-alpha-D-glucosamine 1-phosphate => UDP-N-acetyl-alpha-D-glucosamine. UTP + N-Acetyl-alpha-D-glucosamine 1-phosphate <=> Diphosphate + UDP-N-acetyl-alpha-D-glucosamine (R00416, EC 2.7.7.23). Catalysed by bifunctional UDP-N-acetylglucosamine pyrophosphorylase / glucosamine-1-phosphate N-acetyltransferase: glmU.
(5) UDP-N-acetyl-alpha-D-glucosamine => UDP-N-acetyl-3-(1-carboxyvinyl)-D-glucosamine. Phosphoenolpyruvate + UDP-N-acetyl-alpha-D-glucosamine <=> UDP-N-acetyl-3-(1-carboxyvinyl)-D-glucosamine + Orthophosphate (R00660, EC 2.5.1.7). Catalysed by UDP-N-acetylglucosamine 1-carboxyvinyltransferase: HPSJM_03300.
(6) UDP-N-acetyl-3-(1-carboxyvinyl)-D-glucosamine => UDP-N-acetylmuramate. UDP-N-acetylmuramate + NAD+ <=> UDP-N-acetyl-3-(1-carboxyvinyl)-D-glucosamine + NADH + H+ (R03191, EC 1.3.1.98). Catalysed by UDP-N-acetylmuramate dehydrogenase: murB (HPSJM_07180). Alternatively: UDP-N-acetylmuramate + NADP+ <=> UDP-N-acetyl-3-(1-carboxyvinyl)-D-glucosamine + NADPH + H+ (R03192, EC 1.3.1.98). Catalysed by UDP-N-acetylmuramate dehydrogenase: murB.

CMP-Pse5Ac7Ac biosynthesis, UDP-GlcNAc => CMP-Pse5Ac7Ac (module M01007, complete in this genome)
(1) UDP-N-acetyl-alpha-D-glucosamine => UDP-2-acetamido-2,6-dideoxy-beta-L-arabino-hexos-4-ulose. UDP-N-acetyl-alpha-D-glucosamine <=> UDP-2-acetamido-2,6-dideoxy-beta-L-arabino-hexos-4-ulose + H2O (R09697, EC 4.2.1.115). Catalysed by UDP-N-acetylglucosamine 4,6-dehydratase: HPSJM_04275.
(2) UDP-2-acetamido-2,6-dideoxy-beta-L-arabino-hexos-4-ulose => UDP-4-amino-4,6-dideoxy-N-acetyl-beta-L-altrosamine. UDP-4-amino-4,6-dideoxy-N-acetyl-beta-L-altrosamine + 2-Oxoglutarate <=> UDP-2-acetamido-2,6-dideoxy-beta-L-arabino-hexos-4-ulose + L-Glutamate (R09825, EC 2.6.1.92). Catalysed by UDP-4-amino-4,6-dideoxy-L-N-acetyl-beta-L-altrosamine transaminase: HPSJM_05365.
(3) UDP-4-amino-4,6-dideoxy-N-acetyl-beta-L-altrosamine => UDP-2,4-bis(acetamido)-2,4,6-trideoxy-beta-L-altropyranose. UDP-4-amino-4,6-dideoxy-N-acetyl-beta-L-altrosamine + Acetyl-CoA <=> UDP-2,4-bis(acetamido)-2,4,6-trideoxy-beta-L-altropyranose + CoA (R09842, EC 2.3.1.202). Catalysed by UDP-4-amino-4,6-dideoxy-N-acetyl-beta-L-altrosamine N-acetyltransferase: HPSJM_01755.
(4) UDP-2,4-bis(acetamido)-2,4,6-trideoxy-beta-L-altropyranose => 2,4-Bis(acetamido)-2,4,6-trideoxy-beta-L-altropyranose. UDP-2,4-bis(acetamido)-2,4,6-trideoxy-beta-L-altropyranose + H2O <=> 2,4-Bis(acetamido)-2,4,6-trideoxy-beta-L-altropyranose + UDP (R09834, EC 3.6.1.57). Catalysed by UDP-2,4-diacetamido-2,4,6-trideoxy-beta-L-altropyranose hydrolase: HPSJM_01750.
(5) 2,4-Bis(acetamido)-2,4,6-trideoxy-beta-L-altropyranose => Pseudaminic acid. 2,4-Bis(acetamido)-2,4,6-trideoxy-beta-L-altropyranose + Phosphoenolpyruvate + H2O <=> Pseudaminic acid + Orthophosphate (R09841, EC 2.5.1.97). Catalysed by pseudaminic acid synthase: HPSJM_00980.
(6) Pseudaminic acid => CMP-pseudaminic acid. Pseudaminic acid + CTP <=> CMP-pseudaminic acid + Diphosphate (R09843, EC 2.7.7.81). Catalysed by pseudaminic acid cytidylyltransferase: HPSJM_01745.

ADP-LDmanHep biosynthesis, sedoheptulose-7P => ADP-LDmanHep (module M00064, complete in this genome)
(1) Sedoheptulose 7-phosphate <=> D-glycero-beta-D-manno-Heptose 7-phosphate (R05645, EC 5.3.1.28). Catalysed by D-sedoheptulose 7-phosphate isomerase: HPSJM_04350.
(2) D-glycero-beta-D-manno-Heptose 7-phosphate => D-glycero-beta-D-manno-Heptose 1,7-bisphosphate. ATP + D-glycero-beta-D-manno-Heptose 7-phosphate <=> ADP + D-glycero-beta-D-manno-Heptose 1,7-bisphosphate (R05646, EC 2.7.1.167). Catalysed by D-beta-D-heptose 7-phosphate kinase / D-beta-D-heptose 1-phosphate adenosyltransferase: HPSJM_04355.
(3) D-glycero-beta-D-manno-Heptose 1,7-bisphosphate => D-glycero-beta-D-manno-Heptose 1-phosphate. D-glycero-beta-D-manno-Heptose 1,7-bisphosphate + H2O <=> D-glycero-beta-D-manno-Heptose 1-phosphate + Orthophosphate (R05647, EC 3.1.3.82). Catalysed by D-glycero-D-manno-heptose 1,7-bisphosphate phosphatase: HPSJM_04365.
(4) D-glycero-beta-D-manno-Heptose 1-phosphate => ADP-D-glycero-beta-D-manno-heptose. ATP + D-glycero-beta-D-manno-Heptose 1-phosphate <=> Diphosphate + ADP-D-glycero-beta-D-manno-heptose (R05644, EC 2.7.7.70). Catalysed by D-beta-D-heptose 7-phosphate kinase / D-beta-D-heptose 1-phosphate adenosyltransferase: HPSJM_04355.
(5) ADP-D-glycero-beta-D-manno-heptose <=> ADP-L-glycero-beta-D-manno-heptose (R05176, EC 5.1.3.20). Catalysed by ADP-L-glycero-D-manno-heptose 6-epimerase: HPSJM_04360.

CMP-KDO biosynthesis, ribulose-5P => CMP-KDO (module M00063, complete in this genome)
(1) D-Ribulose 5-phosphate => D-Arabinose 5-phosphate. D-Arabinose 5-phosphate <=> D-Ribulose 5-phosphate (R01530, EC 5.3.1.13). Catalysed by arabinose-5-phosphate isomerase: HPSJM_07235.
(2) D-Arabinose 5-phosphate => 3-Deoxy-D-manno-octulosonate 8-phosphate. 3-Deoxy-D-manno-octulosonate 8-phosphate + Orthophosphate <=> Phosphoenolpyruvate + D-Arabinose 5-phosphate + H2O (R03254, EC 2.5.1.55). Catalysed by 2-dehydro-3-deoxyphosphooctonate aldolase (KDO 8-P synthase): HPSJM_00015.
(3) 3-Deoxy-D-manno-octulosonate 8-phosphate => 3-Deoxy-D-manno-octulosonate. 3-Deoxy-D-manno-octulosonate 8-phosphate + H2O <=> 3-Deoxy-D-manno-octulosonate + Orthophosphate (R03350, EC 3.1.3.45). Catalysed by 3-deoxy-D-manno-octulosonate 8-phosphate phosphatase (KDO 8-P phosphatase): HPSJM_08115.
(4) 3-Deoxy-D-manno-octulosonate => CMP-3-deoxy-D-manno-octulosonate. CTP + 3-Deoxy-D-manno-octulosonate <=> Diphosphate + CMP-3-deoxy-D-manno-octulosonate (R03351, EC 2.7.7.38). Catalysed by 3-deoxy-manno-octulosonate cytidylyltransferase (CMP-KDO synthetase): HPSJM_01275.

UDP-Glc biosynthesis, Glc => UDP-Glc (module M00549, complete in this genome)
(1) alpha-D-Glucose => alpha-D-Glucose 6-phosphate. ATP + alpha-D-Glucose <=> ADP + alpha-D-Glucose 6-phosphate (R01786, EC 2.7.1.2). Catalysed by glucokinase: glk (HPSJM_05445).
(2) alpha-D-Glucose 6-phosphate => D-Glucose 1-phosphate. D-Glucose 1-phosphate <=> alpha-D-Glucose 6-phosphate (R00959, EC 5.4.2.2). Catalysed by phosphomannomutase / phosphoglucomutase: HPSJM_06375.
(3) D-Glucose 1-phosphate => UDP-glucose. UTP + D-Glucose 1-phosphate <=> Diphosphate + UDP-glucose (R00289, EC 2.7.7.9). Catalysed by UTP--glucose-1-phosphate uridylyltransferase: HPSJM_03290.

GDP-L-Fuc biosynthesis, GDP-Man => GDP-L-Fuc (module M01016, complete in this genome)
(1) GDP-mannose => GDP-4-dehydro-6-deoxy-D-mannose. GDP-mannose <=> GDP-4-dehydro-6-deoxy-D-mannose + H2O (R00888, EC 4.2.1.47). Catalysed by GDPmannose 4,6-dehydratase: HPSJM_00235.
(2) GDP-4-dehydro-6-deoxy-D-mannose => GDP-L-fucose. GDP-L-fucose + NADP+ <=> GDP-4-dehydro-6-deoxy-D-mannose + NADPH + H+ (R05692, EC 1.1.1.271). Catalysed by GDP-L-fucose synthase: HPSJM_00240.

GDP-D-Rha4N biosynthesis, Fru-6P => GDP-D-Rha4N (module M01006, partly present)
(1) D-Fructose 6-phosphate <=> D-Mannose 6-phosphate. Reaction R00772. No gene is listed for this step.
(2) D-Mannose 6-phosphate <=> D-Mannose 1-phosphate (R01818, EC 5.4.2.8). Catalysed by phosphomannomutase / phosphoglucomutase: HPSJM_06375.
(3) D-Mannose 1-phosphate => GDP-mannose. GTP + D-Mannose 1-phosphate <=> Diphosphate + GDP-mannose (R00885, EC 2.7.7.13). Catalysed by mannose-1-phosphate guanylyltransferase: HPSJM_00230.
(4) GDP-mannose => GDP-4-dehydro-6-deoxy-D-mannose. Reaction R00888 (HPSJM_00235), as in step 1 of module M01016.
(5) GDP-4-dehydro-6-deoxy-D-mannose => GDP-4-amino-4,6-dideoxy-alpha-D-mannose. Reaction R10460. No gene is listed for this step.

GDP-DDmanHep biosynthesis, sedoheptulose-7P => GDP-DDmanHep (module M01028, partly present)
(1) Sedoheptulose 7-phosphate <=> D-glycero-alpha-D-manno-Heptose 7-phosphate (R09769, EC 5.3.1.28). Catalysed by D-sedoheptulose 7-phosphate isomerase: HPSJM_04350.
(2) D-glycero-alpha-D-manno-Heptose 7-phosphate => D-glycero-alpha-D-manno-Heptose 1,7-bisphosphate. Reaction R09770. No gene is listed for this step.
(3) D-glycero-alpha-D-manno-Heptose 1,7-bisphosphate => D-glycero-alpha-D-manno-Heptose 1-phosphate. D-glycero-alpha-D-manno-Heptose 1,7-bisphosphate + H2O <=> D-glycero-alpha-D-manno-Heptose 1-phosphate + Orthophosphate (R09771, EC 3.1.3.83). Catalysed by D-glycero-D-manno-heptose 1,7-bisphosphate phosphatase: HPSJM_04365.
(4) D-glycero-alpha-D-manno-Heptose 1-phosphate => GDP-D-glycero-alpha-D-manno-heptose. Reaction R09772. No gene is listed for this step.

Further reactions
UDP-N-acetyl-2-amino-2-deoxy-D-glucuronate => UDP-2-acetamido-2-deoxy-alpha-D-ribo-hex-3-uluronate. UDP-N-acetyl-2-amino-2-deoxy-D-glucuronate + NAD+ <=> UDP-2-acetamido-2-deoxy-alpha-D-ribo-hex-3-uluronate + NADH + H+ (R10140, EC 1.1.1.335). Catalysed by UDP-N-acetyl-2-amino-2-deoxyglucuronate dehydrogenase: HPSJM_03455.
UDP-glucose <=> UDP-alpha-D-galactose (R00291, EC 5.1.3.2). Catalysed by UDP-glucose 4-epimerase: HPSJM_05395.
alpha-D-Glucose 6-phosphate <=> D-Fructose 6-phosphate (R13199, EC 5.3.1.9). Catalysed by glucose-6-phosphate isomerase: pgi (HPSJM_05795).

Modules complete in this genome
CMP-KDO biosynthesis, ribulose-5P => CMP-KDO (M00063)
ADP-LDmanHep biosynthesis, sedoheptulose-7P => ADP-LDmanHep (M00064)
UDP-Glc biosynthesis, Glc => UDP-Glc (M00549)
UDP-GlcNAc biosynthesis, prokaryotes, Fru-6P => UDP-GlcNAc (M00909)
UDP-MurNAc biosynthesis, Fru-6P => UDP-MurNAc (M00995)
GDP-L-Fuc biosynthesis, GDP-Man => GDP-L-Fuc (M01016)
CMP-Pse5Ac7Ac biosynthesis, UDP-GlcNAc => CMP-Pse5Ac7Ac (M01007)
